N-Glycan Degradation in an organism or community that the file does not name
Subsystem of ReconX (opencobra/cobratoolbox), a genome-scale metabolic model of an organism or community that the file does not name. It holds 16 reactions and 17 genes.

1. Alpha-mannosidase, EC 3.2.1.24
   2 H2O + (alpha-D-mannosyl)2-beta-D-mannosyl-N-acetylglucosamine -> 2 D-mannose + beta-1,4-mannose-N-acetylglucosamine  (cytosol)
   Genes: '4123.1'

2. Endo-beta-N-acetylglucosaminidase, EC 3.2.1.96
   H2O + de-Fuc form of PA6 (w/o peptide linkage) -> N-acetyl-D-glucosamine + de-Fuc, reducing GlcNAc removed form of PA6 (w/o peptide linkage)  (cytosol)
   Genes: '64772.1'
   Evidence: PMID 12114544

3. SIAASE, EC 3.2.1.18
   2 H2O + de-Fuc, reducing GlcNAc removed form of PA6 (w/o peptide linkage) -> 2 N-acetylneuraminate + de-Fuc, reducing GlcNAc removed, de-Sia form of PA6 (w/o peptide linkage)  (cytosol)
   Genes: '(4759.1) or (129807.1)'
   Evidence: PMID 10191093

4. Endo-beta-N-acetylglucosaminidase, EC 3.2.1.96
   H2O + n2m2nmasn (w/o peptide linkage) -> N-acetyl-D-glucosamine + reducing GlcNAc removed form of n2m2nmasn (w/o peptide)  (cytosol)
   Genes: '64772.1'
   Evidence: PMID 12114544

5. Alpha-fucosidase, extracellular, EC 3.2.1.51
   H2O + PA6 -> L-fucose + de-Fuc form of PA6  (extracellular space)
   Genes: '2519.1'

6. Alpha-fucosidase, lysosomal, EC 3.2.1.51
   H2O + PA6 -> L-fucose + de-Fuc form of PA6  (lysosome)
   Genes: '2517.1'

7. Glycosylasparaginase, lysosomal, EC 3.5.1.26
   H2O + de-Fuc form of PA6 -> protein-linked asparagine residue (N-glycosylation site) + de-Fuc form of PA6 (w/o peptide linkage)  (lysosome)
   Genes: '175.1'

8. Endo-beta-N-acetylglucosaminidase, lysosomal, EC 3.2.1.96
   H2O + de-Fuc form of PA6 (w/o peptide linkage) -> N-acetyl-D-glucosamine + de-Fuc, reducing GlcNAc removed form of PA6 (w/o peptide linkage)  (lysosome)
   Genes: ''

9. Sialidase, lysosomal, EC 3.2.1.18
   2 H2O + de-Fuc, reducing GlcNAc removed form of PA6 (w/o peptide linkage) -> 2 N-acetylneuraminate + de-Fuc, reducing GlcNAc removed, de-Sia form of PA6 (w/o peptide linkage)  (lysosome)
   Genes: '(5476.1) and (2720.1) and (2588.1) and (4758.1)'
   Evidence: PMID 11550799, 1755850, 1794986, 1953646, 2111707, 3143362, 39554, 7213753, 7575473, 8985184, 9020182, 9054950

10. Beta-galactosidase, lysosomal, EC 3.2.1.23
   2 H2O + de-Fuc, reducing GlcNAc removed, de-Sia form of PA6 (w/o peptide linkage) -> de-Fuc, reducing GlcNAc removed, de-Sia, de-Gal form of PA6 (w/o peptide linkage) + 2 D-galactose  (lysosome)
   Genes: '(5476.1) and (2720.1) and (2588.1) and (4758.1) or (5476.1) and (2720.1)'
   Evidence: PMID 11550799, 1755850, 1794986, 1953646, 2111707, 3143362, 39554, 7213753, 7575473, 8985184, 9020182, 9054950

11. Beta-N-acetylhexosaminidase, lysosomal, EC 3.2.1.52
   2 H2O + de-Fuc, reducing GlcNAc removed, de-Sia, de-Gal form of PA6 (w/o peptide linkage) -> (alpha-D-mannosyl)2-beta-D-mannosyl-N-acetylglucosamine + 2 N-acetyl-D-glucosamine  (lysosome)
   Genes: '(3073.1) or (3074.1) or (3073.1 and 3074.1)'
   Evidence: PMID 10336991, 11707436, 12706724

12. Alpha-mannosidase, lysosomal, EC 3.2.1.24
   2 H2O + (alpha-D-mannosyl)2-beta-D-mannosyl-N-acetylglucosamine -> 2 D-mannose + beta-1,4-mannose-N-acetylglucosamine  (lysosome)
   Genes: '4125.1'
   Evidence: PMID 8910458

13. Beta-mannosidase, lysosomal, EC 3.2.1.25
   H2O + beta-1,4-mannose-N-acetylglucosamine -> D-mannose + N-acetyl-D-glucosamine  (lysosome)
   Genes: '4126.1'
   Evidence: PMID 9384606

14. Glycosylasparaginase, lysosomal, EC 3.5.1.26
   H2O + N-Acetyl-beta-D-glucosaminyl-1,2-alpha-D-mannosyl-1,3-(N-acetyl-beta-D-glucosaminyl-1,2-alpha-D-mannosyl-1,6)-(N-acetyl-beta-D-glucosaminyl-1,4)-beta-D-mannosyl-1,4-N-acetyl-beta-D-glucosaminyl-R -> protein-linked asparagine residue (N-glycosylation site) + n2m2nmasn (w/o peptide linkage)  (lysosome)
   Genes: '175.1'

15. Endo-beta-N-acetylglucosaminidase, lysosomal, EC 3.2.1.96
   H2O + n2m2nmasn (w/o peptide linkage) -> N-acetyl-D-glucosamine + reducing GlcNAc removed form of n2m2nmasn (w/o peptide)  (lysosome)
   Genes: ''

16. Beta-N-acetylhexosaminidase, lysosomal, EC 3.2.1.52
   3 H2O + reducing GlcNAc removed form of n2m2nmasn (w/o peptide) -> (alpha-D-mannosyl)2-beta-D-mannosyl-N-acetylglucosamine + 3 N-acetyl-D-glucosamine  (lysosome)
   Genes: '(3074.1) or (3073.1) or (3073.1 and 3074.1)'
   Evidence: PMID 10336991, 11707436, 12706724

Genes: '4123.1', '4125.1', ', 3074.1, 3073.1, '4126.1', '64772.1', '', '2519.1', '2517.1', 5476.1, 2720.1, 2588.1, 4758.1, '175.1', 4759.1, 129807.1